# Cardiolipin Biosynthesis CL(10:0/14:1(11Z)/22:0/26:1(9Z)) (SMP0003680, PW004478)

Organism: Saccharomyces cerevisiae
Category: Metabolic

## Summary
The biosynthesis of cardiolipin (CL) begins in the endoplasmic reticulum. Glycerone phosphate interacts with an NADPH resulting in the release of NADP and glycerol 3-phosphate. Glycerol 3-phosphate reacts with glycerol-3-phosphate O-acyltransferase resulting in the release of 1-acyl-sn-glycerol 3-phosphate (lysophosphatidic acid or LysoPA). The resulting compound reacts with an acyl-CoA via lysophosphatidate acyltransferase, resulting in the release of a phosphatidic acid (PA or 1,2-diacyl-sn-glycerol 3-phosphate). Phosphatidic acid is transported to the mitochondrial outer membrane. Once in, it gets transported into the mitochondrial inner membrane. The phosphatidic acid reacts with cytidine triphosphate through a phosphatidate cytidyltransferase resulting in the release of a CDP-diacylglycerol (CDP-DG). The resulting compound reacts with a glycerol 3-phosphate through a CDP-diacylglycerol-glycerol-3-phosphate 3-phosphatidyltransferase resulting in the release of cytidine monophosphate and phosphatidylglycerophosphate (PGP). PGP reacts with phosphatidylglycerophosphatase GEP4 resulting in the release of phosphatidylglycerol (PG). PG reacts with a CDP-DG through a cardiolipin synthase resulting in the release of CL and cytidine monophosphate. Cardiolipin remodelling begins with the removal of an acyl chain to form 1-monolysocardiolipin (1-MLCL) via the lipase Cld1p. This is followed by the enzyme Taz1p transferring an acyl chain from a phospholipid (e.g. phosphatidylcholine) to reform cardiolipin.

## Steps
1. Hydrogen Ion + Glycerone phosphate + NADPH => NADP + Glycerol 3-phosphate
2. (2E)-Hexadecenoyl-CoA + Glycerol 3-phosphate => Coenzyme A + 1-palmitoylglycerol 3-phosphate; catalyst: Glycerol-3-phosphate O-acyltransferase (GPT2, SCT1)
3. Palmityl-CoA + 1-palmitoylglycerol 3-phosphate => Coenzyme A + PA(10:0/14:1(11Z)); catalyst: oleoyl-CoA: lysophosphatidate acyltransferase (LOA1, ALE1, TGL4, SLC1, TGL5)
4. Transport: PA(10:0/14:1(11Z)) [Endoplasmic Reticulum] => PA(10:0/14:1(11Z)) [Mitochondrial Outer Membrane]; transporter: ERMES COMPLEX (MMM1, MDM12, MDM10, MDM34)
5. Transport: PA(10:0/14:1(11Z)) [Mitochondrial Outer Membrane] => PA(10:0/14:1(11Z)) [Inner Membrane]; transporter: Ups1/Mdm35p heterodimer (UPS1, MDM35)
6. Cytidine triphosphate + Hydrogen Ion + PA(10:0/14:1(11Z)) => CDP-DG(10:0/14:1(11Z)) + Pyrophosphate; catalyst: Phosphatidate cytidylyltransferase (CDS1, TAM41); EC 2.7.7.41
7. CDP-DG(10:0/14:1(11Z)) + Glycerol 3-phosphate => Cytidine monophosphate + PGP(16:0/16:0) + Hydrogen Ion; catalyst: CDP-diacylglycerol--glycerol-3-phosphate 3-phosphatidyltransferase (PGS1); EC 2.7.8.5
8. Water + PGP(16:0/16:0) => PG(16:0/16:0) + Phosphate; catalyst: Phosphatidylglycerophosphatase GEP4, mitochondrial (GEP4); EC 3.1.3.27
9. PG(16:0/16:0) + CDP-DG(22:0/26:1(9Z)) => Cytidine monophosphate + CL(10:0/14:1(11Z)/22:0/26:1(9Z)) + Hydrogen Ion; catalyst: Cardiolipin synthase (CMP-forming) (CRD1); EC 2.7.8.41
10. CL(10:0/14:1(11Z)/22:0/26:1(9Z)) => CL(10:0/14:1(11Z)/22:0/26:1(9Z)) (the change is not specified)
11. CL(10:0/14:1(11Z)/22:0/26:1(9Z)) => 1-MLCL(0:0/16:0/16:0/16:0); catalyst: lipase Cldp1 (CENPK1137D_3078)
12. 1-MLCL(0:0/16:0/16:0/16:0) => 2-MLCL(16:0/16:0/16:0/0:0)
13. 2-MLCL(16:0/16:0/16:0/0:0) => 2-MLCL(16:0/16:0/16:0/0:0) (the change is not specified)
14. 2-MLCL(16:0/16:0/16:0/0:0) => CL(10:0/14:1(11Z)/22:0/26:1(9Z)); catalyst: transacylase Taz1p (CENPK1137D_1833)

## Proteins
Glycerol-3-phosphate O-acyltransferase 2 (GPT2, P36148); Glycerol-3-phosphate O-acyltransferase 1 (SCT1, P32784); acyl-CoA:lyso-phospholipid acyltransferase (ALE1, Q08548); Probable 1-acyl-sn-glycerol-3-phosphate acyltransferase (SLC1, P33333); Lipase 4 (TGL4, P36165); Lysophosphatidic acid:oleoyl-CoA acyltransferase 1 (LOA1, Q06508); Lipase 5 (TGL5, Q12043); CDP-diacylglycerol--glycerol-3-phosphate 3-phosphatidyltransferase (PGS1, P25578); Phosphatidate cytidylyltransferase, mitochondrial (TAM41, P53230); Phosphatidylglycerophosphatase GEP4, mitochondrial (GEP4, P38812); Protein UPS1, mitochondrial (UPS1, Q05776); Mitochondrial distribution and morphology protein 34 (MDM34, P53083); Phosphatidate cytidylyltransferase (CDS1, P38221); Mitochondrial distribution and morphology protein 35 (MDM35, O60200); Maintenance of mitochondrial morphology protein 1 (MMM1, P41800); Mitochondrial distribution and morphology protein 10 (MDM10, P18409); Mitochondrial distribution and morphology protein 12 (MDM12, Q92328); Cardiolipin synthase (CMP-forming) (CRD1, Q07560); lipase Cldp1 (CENPK1137D_3078, N1P9W4); transacylase Taz1p (CENPK1137D_1833, N1NWI7)

## Metabolites
(2E)-Hexadecenoyl-CoA; 1-MLCL(0:0/16:0/16:0/16:0); 1-palmitoylglycerol 3-phosphate; 2-MLCL(16:0/16:0/16:0/0:0); CDP-DG(10:0/14:1(11Z)); CDP-DG(22:0/26:1(9Z)); CL(10:0/14:1(11Z)/22:0/26:1(9Z)); Coenzyme A; Cytidine monophosphate; Cytidine triphosphate; Glycerol 3-phosphate; Glycerone phosphate; Hydrogen Ion; NADP; NADPH; PA(10:0/14:1(11Z)); PG(16:0/16:0); PGP(16:0/16:0); Palmityl-CoA; Phosphate; Pyrophosphate; Water